One subsystem of AGORA 1.03 Neisseria elongata subsp. glycolytica ATCC 29315, a genome-scale metabolic model of Neisseria elongata subsp. glycolytica ATCC 29315: 4 reactions and 7 genes.

1. Adenosine phosphosulfate reductase (Menaquinol)
   Menaquinol 8 + Phosphoadenosine phosphosulfate => 2 H+ + Menaquinone 8 + adenosine 3,5-bismonophosphate(4-) + Sulfite  (cytosol)
   Genes: 546263.3.peg.1326

2. Sulfate adenyltransferase, EC 2.7.7.4
   ATP + GTP + H2O + sulfate => 5-adenylyl sulfate(2-) + GDP + phosphate + Diphosphate  (cytosol)
   Genes: 546263.3.peg.2319 or 546263.3.peg.2320 or 546263.3.peg.2589

3. AMP,sulfite:thioredoxin-disulfide oxidoreductase(adenosine-5-phosphosulfate-forming)
   H2O + Phosphoadenosine phosphosulfate + Reduced thioredoxin => AMP + 2 H+ + phosphate + Sulfite + Oxidized thioredoxin  (cytosol)
   Genes: g.2182.peg.614 and g.2182.peg.614

4. Thioredoxin reductase (EC 1.8.1.9)
   H+ + NADPH + Oxidized thioredoxin <=> NADP+ + Reduced thioredoxin  (cytosol)
   Genes: g.2182.peg.2256 or g.2182.peg.2289

Genes: 546263.3.peg.1326, g.2182.peg.614, 546263.3.peg.2319, 546263.3.peg.2320, 546263.3.peg.2589, g.2182.peg.2256, g.2182.peg.2289

Subsystem: Sulfur metabolism